Lysine degradation in Chlamydia muridarum (strain MoPn / Nigg)
Subsystem of Path2Models BMID000000141733, a genome-scale metabolic model of Chlamydia muridarum (strain MoPn / Nigg). It holds 2 reactions and 3 genes.
The model assigns no subsystems; reactions are grouped by the KEGG pathway of their KEGG reaction, so a group may be only a fragment of its pathway. Arrows are two-way because the pipeline did not curate directions.

1. 2-Oxoadipate:lipoamde 2-oxidoreductase(decarboxylating and acceptor-succinylating) (MNXR48472_i), EC 1.2.4.2
   2 H(+) + 2-oxoadipate(2-) + Enzyme N6-(lipoyl)lysine <=> CO(2) + [Dihydrolipoyllysine-residue succinyltransferase] S-glutaryldihydrolipoyllysine  (intracellular)
   Genes: TC_RS01630

2. Glutaryl-CoA:dihydrolipoamide S-succinyltransferase (MNXR15077_i), EC 2.3.1.61
   dihydrolipoylprotein + glutaryl-CoA(5-) <=> CoA + [Dihydrolipoyllysine-residue succinyltransferase] S-glutaryldihydrolipoyllysine  (intracellular)
   Genes: sucB or TC_RS03450

Genes: TC_RS01630, sucB, TC_RS03450